Purine catabolism in Staphylococcus equorum subsp. equorum Mu2
Subsystem of AGORA 1.03 Staphylococcus equorum subsp. equorum Mu2, a genome-scale metabolic model of Staphylococcus equorum subsp. equorum Mu2. It holds 10 reactions and 9 genes.

reaction | equation | compartment | EC | gene rule | PMID
5AIZCDC: 5aizc decarboxylase | 5-amino-1-(5-phospho-D-ribosyl)imidazole-4-carboxylate + proton → 5-amino-1-(5-phospho-D-ribosyl)imidazole + carbon dioxide | cytosol | - | (g.24945.CDS.1041 and g.24945.CDS.1180) or g.24945.CDS.1041 or g.24945.CDS.1180 | -
ADA: Adenosine Deaminase | Adenosine + Water + proton → Inosine + Ammonium | cytosol | 3.5.4.4 | g.24945.CDS.1781 | -
PUNP5: Purine-Nucleoside Phosphorylase (Inosine) | Inosine + hydrogenphosphate ⇌ Hypoxanthine + alpha-D-Ribose 1-phosphate | cytosol | 2.4.2.1, 2.4.2.15 | g.24945.CDS.64 | -
PUNP6: Purine-Nucleoside Phosphorylase (Deoxyinosine) | Deoxyinosine + hydrogenphosphate ⇌ 2-Deoxy-D-ribose 1-phosphate + Hypoxanthine | cytosol | 2.4.2.1, 2.4.2.4 | g.24945.CDS.64 | -
PUNP2: Purine-Nucleoside Phosphorylase (Deoxyadenosine) | 2-deoxyadenosine + hydrogenphosphate ⇌ 2-Deoxy-D-ribose 1-phosphate + Adenine | cytosol | 2.4.2.1 | g.24945.CDS.64 | -
PUNP4: Purine-Nucleoside Phosphorylase (Deoxyguanosine) | Deoxyguanosine + hydrogenphosphate ⇌ 2-Deoxy-D-ribose 1-phosphate + Guanine | cytosol | 2.4.2.1, 2.4.2.4 | g.24945.CDS.64 | -
GUAD: Guanine Deaminase | Guanine + Water + proton → Ammonium + Xanthine | cytosol | 3.5.4.3 | g.24945.CDS.1781 | -
XPPT: xanthine phosphoribosyltransferase | 5-Phospho-alpha-D-ribose 1-diphosphate + Xanthine → Diphosphate + Xanthosine 5-phosphate | cytosol | 2.4.2.22, 2.4.2.8 | g.24945.CDS.2170 or g.24945.CDS.1776 | -
PUNP3: Purine-Nucleoside Phosphorylase (Guanosine) | Guanosine + hydrogenphosphate ⇌ Guanine + alpha-D-Ribose 1-phosphate | cytosol | 2.4.2.1, 2.4.2.15 | g.24945.CDS.64 | -
ADNUC: adenosine hydrolase | Adenosine + Water → Adenine + D-ribose | cytosol | 3.2.2.1, 3.2.2.7, 3.2.2.8 | g.24945.CDS.578 or g.24945.CDS.1492 or g.24945.CDS.860 | -

Genes: g.24945.CDS.1041, g.24945.CDS.1180, g.24945.CDS.1781, g.24945.CDS.578, g.24945.CDS.1492, g.24945.CDS.860, g.24945.CDS.64, g.24945.CDS.2170, g.24945.CDS.1776